Terpenoid backbone biosynthesis - Dactylosporangium vinaceum NRRL B-16293
KEGG pathway dmat00900
Organism: Dactylosporangium vinaceum NRRL B-16293 (Prokaryotes > Bacteria > Actinomycetota > Dactylosporangium)
Genes are placed on KEGG's reference pathway by orthology. The organism may not use every step.
Class: Metabolism > Metabolism of terpenoids and polyketides

Terpenoids, also known as isoprenoids, are a large class of natural products consisting of isoprene (C5) units. There are two biosynthetic pathways, the mevalonate pathway and the non-mevalonate pathway or the MEP/DOXP pathway, for the terpenoid building blocks: isopentenyl diphosphate (IPP) and dimethylallyl diphosphate (DMAPP). The action of prenyltransferases then generates higher-order building blocks: geranyl diphosphate (GPP), farsenyl diphosphate (FPP), and geranylgeranyl diphosphate (GGPP), which are the precursors of monoterpenoids (C10), sesquiterpenoids (C15), and diterpenoids (C20), respectively. Condensation of these building blocks gives rise to the precursors of sterols (C30) and carotenoids (C40). The MEP/DOXP pathway is absent in higher animals and fungi, but in green plants the MEP/DOXP and mevalonate pathways co-exist in separate cellular compartments. The MEP/DOXP pathway, operating in the plastids, is responsible for the formation of essential oil monoterpenes and linalyl acetate, some sesquiterpenes, diterpenes, and carotenoids and phytol. The mevalonate pathway, operating in the cytosol, gives rise to triterpenes, sterols, and most sesquiterpenes.

C5 isoprenoid biosynthesis, non-mevalonate pathway (module M00096, complete in this genome):
Step 1: D-Glyceraldehyde 3-phosphate + Pyruvate <=> 1-Deoxy-D-xylulose 5-phosphate. Pyruvate + D-Glyceraldehyde 3-phosphate <=> 1-Deoxy-D-xylulose 5-phosphate + CO2 (R05636, EC 2.2.1.7). Catalysed by 1-deoxy-D-xylulose-5-phosphate synthase: dxs (Dmats_08790).
Step 2: 1-Deoxy-D-xylulose 5-phosphate => 2-C-Methyl-D-erythritol 4-phosphate. 2-C-Methyl-D-erythritol 4-phosphate + NADP+ <=> 1-Deoxy-D-xylulose 5-phosphate + NADPH + H+ (R05688, EC 1.1.1.267). Catalysed by 1-deoxy-D-xylulose-5-phosphate reductoisomerase: dxr (Dmats_07985).
Step 3: 2-C-Methyl-D-erythritol 4-phosphate => 4-(Cytidine 5'-diphospho)-2-C-methyl-D-erythritol. 2-C-Methyl-D-erythritol 4-phosphate + CTP <=> 4-(Cytidine 5'-diphospho)-2-C-methyl-D-erythritol + Diphosphate (R05633, EC 2.7.7.60). Catalysed by 2-C-methyl-D-erythritol 4-phosphate cytidylyltransferase: Dmats_01320.
Step 4: 4-(Cytidine 5'-diphospho)-2-C-methyl-D-erythritol => 2-Phospho-4-(cytidine 5'-diphospho)-2-C-methyl-D-erythritol. 4-(Cytidine 5'-diphospho)-2-C-methyl-D-erythritol + ATP <=> 2-Phospho-4-(cytidine 5'-diphospho)-2-C-methyl-D-erythritol + ADP (R05634, EC 2.7.1.148). Catalysed by 4-diphosphocytidyl-2-C-methyl-D-erythritol kinase: Dmats_04130.
Step 5: 2-Phospho-4-(cytidine 5'-diphospho)-2-C-methyl-D-erythritol => 2-C-Methyl-D-erythritol 2,4-cyclodiphosphate. 2-Phospho-4-(cytidine 5'-diphospho)-2-C-methyl-D-erythritol <=> 2-C-Methyl-D-erythritol 2,4-cyclodiphosphate + CMP (R05637, EC 4.6.1.12). Catalysed by 2-C-methyl-D-erythritol 2,4-cyclodiphosphate synthase: Dmats_01330.
Step 6: 2-C-Methyl-D-erythritol 2,4-cyclodiphosphate => 1-Hydroxy-2-methyl-2-butenyl 4-diphosphate. 2-C-Methyl-D-erythritol 2,4-cyclodiphosphate + 2 Reduced ferredoxin <=> 1-Hydroxy-2-methyl-2-butenyl 4-diphosphate + H2O + 2 Oxidized ferredoxin (R08689, EC 1.17.7.1). Catalysed by (E)-4-hydroxy-3-methylbut-2-enyl-diphosphate synthase: ispG (Dmats_07995). Alternatively: 1-Hydroxy-2-methyl-2-butenyl 4-diphosphate + H2O + Oxidized flavodoxin <=> 2-C-Methyl-D-erythritol 2,4-cyclodiphosphate + Reduced flavodoxin (R10859, EC 1.17.7.3). Catalysed by (E)-4-hydroxy-3-methylbut-2-enyl-diphosphate synthase: ispG.
Step 7: 1-Hydroxy-2-methyl-2-butenyl 4-diphosphate => Isopentenyl diphosphate. 1-Hydroxy-2-methyl-2-butenyl 4-diphosphate + 2 Reduced ferredoxin + 2 H+ <=> Isopentenyl diphosphate + 2 Oxidized ferredoxin + H2O (R05884, EC 1.17.7.4). Catalysed by 4-hydroxy-3-methylbut-2-en-1-yl diphosphate reductase: Dmats_04630, ispH (Dmats_30695).
Step 8: Isopentenyl diphosphate <=> Dimethylallyl diphosphate (R01123, EC 5.3.3.2). Catalysed by isopentenyl-diphosphate Delta-isomerase: idi (Dmats_47430).

C10-C20 isoprenoid biosynthesis, bacteria (module M00364, complete in this genome):
Step 1: Dimethylallyl diphosphate + Isopentenyl diphosphate => Geranyl diphosphate. Dimethylallyl diphosphate + Isopentenyl diphosphate <=> Diphosphate + Geranyl diphosphate (R01658, EC 2.5.1.1). Catalysed by geranylgeranyl diphosphate synthase, type I: Dmats_30700, Dmats_38985.
Step 2: Geranyl diphosphate + Isopentenyl diphosphate => trans,trans-Farnesyl diphosphate. Geranyl diphosphate + Isopentenyl diphosphate <=> Diphosphate + trans,trans-Farnesyl diphosphate (R02003, EC 2.5.1.10). Catalysed by geranylgeranyl diphosphate synthase, type I: Dmats_30700, Dmats_38985.
Step 3: trans,trans-Farnesyl diphosphate + Isopentenyl diphosphate => Geranylgeranyl diphosphate. trans,trans-Farnesyl diphosphate + Isopentenyl diphosphate <=> Diphosphate + Geranylgeranyl diphosphate (R02061, EC 2.5.1.29). Catalysed by geranylgeranyl diphosphate synthase, type I: Dmats_30700, Dmats_38985.

Further reactions:
* Acetyl-CoA <=> Acetoacetyl-CoA. 2 Acetyl-CoA <=> CoA + Acetoacetyl-CoA (R00238, EC 2.3.1.16, 2.3.1.9). Catalysed by acetyl-CoA C-acetyltransferase: Dmats_07135, Dmats_14060, Dmats_14065, Dmats_17085, Dmats_17100, Dmats_22965, Dmats_43680, Dmats_46720.
* trans-Anhydromevalonate 5-phosphate => Isopentenyl phosphate. trans-Anhydromevalonate 5-phosphate <=> Isopentenyl phosphate + CO2 (R12895, EC 4.1.1.126). Catalysed by flavin prenyltransferase: Dmats_00760.
* Geranyl diphosphate + Isopentenyl diphosphate => 2-cis,6-trans-Farnesyl diphosphate. Geranyl diphosphate + Isopentenyl diphosphate <=> 2-cis,6-trans-Farnesyl diphosphate + Diphosphate (R08528, EC 2.5.1.68). Catalysed by short-chain Z-isoprenyl diphosphate synthase: Dmats_04540.
* 2-cis,6-trans-Farnesyl diphosphate => trans,polycis-Polyprenyl diphosphate. 2-cis,6-trans-Farnesyl diphosphate + n Isopentenyl diphosphate <=> n Diphosphate + trans,polycis-Polyprenyl diphosphate (R09731, EC 2.5.1.88). Catalysed by trans,polycis-polyprenyl diphosphate synthase: Dmats_40900.
* 1-Hydroxy-2-methyl-2-butenyl 4-diphosphate => Dimethylallyl diphosphate. Dimethylallyl diphosphate + 2 Oxidized ferredoxin + H2O <=> 1-Hydroxy-2-methyl-2-butenyl 4-diphosphate + 2 Reduced ferredoxin + 2 H+ (R08210, EC 1.17.7.4). Catalysed by 4-hydroxy-3-methylbut-2-en-1-yl diphosphate reductase: Dmats_04630, ispH.

Modules complete in this genome:
* C10-C20 isoprenoid biosynthesis, bacteria (M00364)
* C10-C20 isoprenoid biosynthesis, archaea (M00365)
* C5 isoprenoid biosynthesis, non-mevalonate pathway (M00096)
